Transport, extracellular in Mus musculus (part 18 of 37)
Subsystem of Mus musculus (SchroederLabWSU/ecMMU1868-TPS), a genome-scale metabolic model of Mus musculus. It holds 6163 reactions and 291 genes.

- Sodium [extracellular] + 0.249061 prot_A0A1D5RMA4 [cytoplasm] + L-Tyrosine [extracellular] + L-Valine [cytoplasm] -> Sodium [cytoplasm] + L-Tyrosine [cytoplasm] + L-Valine [extracellular]. Y+LAT2 Utilized transport, encoded by Slc7a6.
- Sodium [extracellular] + 0.249061 prot_A0A1D5RMA4 [cytoplasm] + L-Tyrosine [cytoplasm] + L-Valine [extracellular] -> Sodium [cytoplasm] + L-Tyrosine [extracellular] + L-Valine [cytoplasm]. Y+LAT2 Utilized transport, encoded by Slc7a6.
- L-Alanine [extracellular] + Sodium [extracellular] + 0.567977 prot_A0A1D5RMA4 [cytoplasm] + L-Valine [cytoplasm] -> L-Alanine [cytoplasm] + Sodium [cytoplasm] + L-Valine [extracellular]. Y+LAT2 Utilized transport, encoded by Slc7a6.
- 14.436 prot_Q8BSM7 [cytoplasm] + L-Valine [extracellular] -> L-Valine [cytoplasm]. L-valine transport via diffusion (extracellular to cytosol), encoded by Slc43a1.
- Sodium [extracellular] + 0.645374 prot_A0A1D5RMA4 [cytoplasm] + L-Serine [extracellular] + L-Valine [cytoplasm] -> Sodium [cytoplasm] + L-Serine [cytoplasm] + L-Valine [extracellular]. Y+LAT2 Utilized transport, encoded by Slc7a6.
- 601.205 prot_Q5ND23 [cytoplasm] + L-Valine [extracellular] -> L-Valine [cytoplasm]. L-valine transport via diffusion (extracellular to cytosol), encoded by Slc43a2.
- L-Methionine [extracellular] + Sodium [extracellular] + 0.390777 prot_A0A1D5RMA4 [cytoplasm] + L-Valine [cytoplasm] -> L-Methionine [cytoplasm] + Sodium [cytoplasm] + L-Valine [extracellular]. Y+LAT2 Utilized transport, encoded by Slc7a6.
- Sodium [extracellular] + 0.555858 prot_A0A1D5RMA4 [cytoplasm] + L-Tryptophan [cytoplasm] + L-Valine [extracellular] -> Sodium [cytoplasm] + L-Tryptophan [extracellular] + L-Valine [cytoplasm]. Y+LAT2 Utilized transport, encoded by Slc7a6.
- Sodium [extracellular] + L-Phenylalanine [extracellular] + 0.205266 prot_A0A1D5RMA4 [cytoplasm] + L-Valine [cytoplasm] -> Sodium [cytoplasm] + L-Phenylalanine [cytoplasm] + L-Valine [extracellular]. Y+LAT2 Utilized transport, encoded by Slc7a6.
- L-Arginine [cytoplasm] + Sodium [extracellular] + 0.24205 prot_A0A1D5RMA4 [cytoplasm] + L-Valine [extracellular] -> L-Arginine [extracellular] + Sodium [cytoplasm] + L-Valine [cytoplasm]. Y+LAT2 Utilized transport, encoded by Slc7a6.
- L-Leucine [extracellular] + Sodium [extracellular] + 0.477838 prot_A0A1D5RMA4 [cytoplasm] + L-Valine [cytoplasm] -> L-Leucine [cytoplasm] + Sodium [cytoplasm] + L-Valine [extracellular]. Y+LAT2 Utilized transport, encoded by Slc7a6.
- Sodium [extracellular] + Ornithine [cytoplasm] + 0.478438 prot_A0A1D5RMA4 [cytoplasm] + L-Valine [extracellular] -> Sodium [cytoplasm] + Ornithine [extracellular] + L-Valine [cytoplasm]. Y+LAT2 Utilized transport, encoded by Slc7a6.
- 7.66029 prot_Q8BSM7 [cytoplasm] + L-Serine [extracellular] -> L-Serine [cytoplasm]. Major Facilitator(MFS) TCDB:2.A.1.44.1, encoded by Slc43a1.
- L-Arginine [cytoplasm] + Sodium [extracellular] + L-Proline [extracellular] + 0.24205 prot_A0A1D5RMA4 [cytoplasm] -> L-Arginine [extracellular] + Sodium [cytoplasm] + L-Proline [cytoplasm]. Y+LAT2 Utilized transport, encoded by Slc7a6.
- L-Asparagine [extracellular] + Sodium [extracellular] + Ornithine [cytoplasm] + 0.478438 prot_A0A1D5RMA4 [cytoplasm] -> L-Asparagine [cytoplasm] + Sodium [cytoplasm] + Ornithine [extracellular]. Y+LAT2 Utilized transport, encoded by Slc7a6.
- Calcium [cytoplasm] + 4 Sodium [extracellular] + Ammonium [cytoplasm] + 29.3696 prot_Q91WD8 [cytoplasm] -> Calcium [extracellular] + 4 Sodium [cytoplasm] + Ammonium [extracellular]. Na+/Ca2+-NH4+ exchange (reversible), encoded by Slc24a1.
- Calcium [cytoplasm] + 4 Sodium [extracellular] + Ammonium [cytoplasm] + 4.70746 prot_Q3UWW4 [cytoplasm] -> Calcium [extracellular] + 4 Sodium [cytoplasm] + Ammonium [extracellular]. Na+/Ca2+-NH4+ exchange (reversible), encoded by Slc24a2.
- L-Aspartate [extracellular] + Sodium [extracellular] + 5.63235 prot_Q9DCP2 [cytoplasm] -> L-Aspartate [cytoplasm] + Sodium [cytoplasm]. Major Facilitator(MFS) TCDB:2.A.18.6.3, encoded by Slc38a3.
- L-Arginine [cytoplasm] + L-Leucine [extracellular] + Sodium [extracellular] + 0.24205 prot_A0A1D5RMA4 [cytoplasm] -> L-Arginine [extracellular] + L-Leucine [cytoplasm] + Sodium [cytoplasm]. Y+LAT2 Utilized transport, encoded by Slc7a6.
- L-Citrulline [cytoplasm] + L-Isoleucine [extracellular] + Sodium [extracellular] + 0.242431 prot_A0A1D5RMA4 [cytoplasm] -> L-Citrulline [extracellular] + L-Isoleucine [cytoplasm] + Sodium [cytoplasm]. Y+LAT2 Utilized transport, encoded by Slc7a6.
- L-Citrulline [cytoplasm] + L-Homoserine [extracellular] + Sodium [extracellular] + 0.242431 prot_A0A1D5RMA4 [cytoplasm] -> L-Citrulline [extracellular] + L-Homoserine [cytoplasm] + Sodium [cytoplasm]. Y+LAT2 Utilized transport, encoded by Slc7a6.
- L-Homoserine [cytoplasm] + 7.12547 prot_Q8BSM7 [cytoplasm] -> L-Homoserine [extracellular]. Major Facilitator(MFS) TCDB:2.A.1.44.1 (reversible), encoded by Slc43a1.
- L-Homoserine [extracellular] + 7.12547 prot_Q8BSM7 [cytoplasm] -> L-Homoserine [cytoplasm]. Major Facilitator(MFS) TCDB:2.A.1.44.1, encoded by Slc43a1.
- Leucylleucine [cytoplasm] -> Leucylleucine [extracellular]. Transport of Leucylleucine, Reversible, no gene assigned.
- Proton [extracellular] + Leucylleucine [extracellular] + 2.08248 prot_Q14BA3 [cytoplasm] -> Proton [cytoplasm] + Leucylleucine [cytoplasm]. Transport of Leucylleucine by the apical PEPT1 amino acid transporters across the brush border cells of the enterocytes of the intestine and renal cells, encoded by Slc15a1.
- Leucylleucine [extracellular] -> Leucylleucine [cytoplasm]. Transport of Leucylleucine, Reversible (reversible), no gene assigned.
- 31.0103 prot_P63115 [cytoplasm] + D-Serine [extracellular] -> D-Serine [cytoplasm]. HMR 9191, encoded by Slc7a10.
- 1.4778 prot_P10852 [cytoplasm] + D-Serine [extracellular] -> D-Serine [cytoplasm]. HMR 9191, encoded by Slc3a2.
- Glycylproline [cytoplasm] -> Glycylproline [extracellular]. Transport of Glycylproline, no gene assigned.
- Glycylproline [extracellular] + Proton [extracellular] + 4.5862 prot_Q14BA3 [cytoplasm] -> Glycylproline [cytoplasm] + Proton [cytoplasm]. Transport of Glycylproline by the apical PEPT1 amino acid transporters across the brush border cells of the enterocytes of the intestine and renal cells, encoded by Slc15a1.
- Glycylproline [extracellular] -> Glycylproline [cytoplasm]. Transport of Glycylproline (reversible), no gene assigned.
- L-Prolinylglycine [cytoplasm] -> L-Prolinylglycine [extracellular]. Transport of Prolylglycine, no gene assigned.
- Proton [extracellular] + L-Prolinylglycine [extracellular] + 7.46221 prot_Q14BA3 [cytoplasm] -> Proton [cytoplasm] + L-Prolinylglycine [cytoplasm]. Transport of Prolylglycine by the apical PEPT1 amino acid transporters across the brush border cells of the enterocytes of the intestine and renal cells, encoded by Slc15a1.
- L-Prolinylglycine [extracellular] -> L-Prolinylglycine [cytoplasm]. Transport of Prolylglycine (reversible), no gene assigned.
- Chloride [extracellular] + Guanidinoacetic Acid [extracellular] + 2 Sodium [extracellular] -> Chloride [cytoplasm] + Guanidinoacetic Acid [cytoplasm] + 2 Sodium [cytoplasm]. Transport of Guanidinoacetic Acid, no gene assigned.
- Guanidinoacetic Acid [cytoplasm] -> Guanidinoacetic Acid [extracellular]. Transport of Guanidinoacetic Acid (reversible), no gene assigned.
- Guanidinoacetic Acid [extracellular] -> Guanidinoacetic Acid [cytoplasm]. Transport of Guanidinoacetic Acid, no gene assigned.
- 2 Chloride [extracellular] + Glycine Betaine [extracellular] + 3 Sodium [extracellular] + 1.021 prot_P31651 [cytoplasm] -> 2 Chloride [cytoplasm] + Glycine Betaine [cytoplasm] + 3 Sodium [cytoplasm]. HMR 9603, encoded by Slc6a12.
- Glycine Betaine [cytoplasm] + 2 Sodium [cytoplasm] + 1.021 prot_P31651 [cytoplasm] -> Glycine Betaine [extracellular] + 2 Sodium [extracellular]. GLYBt4 LPAREN 2 RPAREN r (reversible), encoded by Slc6a12.
- Glycine Betaine [extracellular] + 2 Sodium [extracellular] + 1.021 prot_P31651 [cytoplasm] -> Glycine Betaine [cytoplasm] + 2 Sodium [cytoplasm]. GLYBt4 LPAREN 2 RPAREN r, encoded by Slc6a12.
- 4-Aminobutanoate [extracellular] + Chloride [extracellular] + 2 Sodium [extracellular] + 6.79615 prot_P31649 [cytoplasm] -> 4-Aminobutanoate [cytoplasm] + Chloride [cytoplasm] + 2 Sodium [cytoplasm]. HMR 9613, encoded by Slc6a13.
- 4-Aminobutanoate [extracellular] + Chloride [extracellular] + 2 Sodium [extracellular] + 40.6051 prot_P31650 [cytoplasm] -> 4-Aminobutanoate [cytoplasm] + Chloride [cytoplasm] + 2 Sodium [cytoplasm]. HMR 9613, encoded by Slc6a11.
- 4-Aminobutanoate [extracellular] + Chloride [extracellular] + 2 Sodium [extracellular] + 23.9313 prot_P31648 [cytoplasm] -> 4-Aminobutanoate [cytoplasm] + Chloride [cytoplasm] + 2 Sodium [cytoplasm]. HMR 9613, encoded by Slc6a1.
- Choline [extracellular] + Chloride [extracellular] + Sodium [extracellular] + 3.38099 prot_Q3TPV0 [cytoplasm] -> Choline [cytoplasm] + Chloride [cytoplasm] + Sodium [cytoplasm]. HMR 9620, encoded by Slc5a7.
- Choline [cytoplasm] + Sodium [cytoplasm] + 3.38099 prot_Q3TPV0 [cytoplasm] -> Choline [extracellular] + Sodium [extracellular]. Choline, sodium cotransport (reversible), encoded by Slc5a7.
- Choline [extracellular] + Sodium [extracellular] + 3.38099 prot_Q3TPV0 [cytoplasm] -> Choline [cytoplasm] + Sodium [cytoplasm]. Choline, sodium cotransport, encoded by Slc5a7.
- Choline [cytoplasm] + 12.5038 prot_O70577 [cytoplasm] -> Choline [extracellular]. Choline uniport (reversible), encoded by Slc22a2.
- Choline [extracellular] + 12.5038 prot_O70577 [cytoplasm] -> Choline [cytoplasm]. Choline uniport, encoded by Slc22a2.
- Choline [cytoplasm] + 3.66835 prot_Q3USA0 [cytoplasm] -> Choline [extracellular]. Choline uniport (reversible), encoded by Slc22a5.
- Choline [extracellular] + 3.66835 prot_Q3USA0 [cytoplasm] -> Choline [cytoplasm]. Choline uniport, encoded by Slc22a5.
- Chloride [extracellular] + Ammonium [extracellular] + 0.0981896 prot_Q9QY65 [cytoplasm] -> Chloride [cytoplasm] + Ammonium [cytoplasm]. K+-Cl- cotransporter (NH4+), encoded by Slc12a4.
- Chloride [extracellular] + Ammonium [extracellular] + 3.57677 prot_Q9WVL3 [cytoplasm] -> Chloride [cytoplasm] + Ammonium [cytoplasm]. K+-Cl- cotransporter (NH4+), encoded by Slc12a7.
- Chloride [extracellular] + Ammonium [extracellular] + 3.67211 prot_Q6P6P5 [cytoplasm] -> Chloride [cytoplasm] + Ammonium [cytoplasm]. K+-Cl- cotransporter (NH4+), encoded by Slc12a6.
- Chloride [extracellular] + Sodium [extracellular] + 3.15707 prot_A0A1D5RLP7 [cytoplasm] -> Chloride [cytoplasm] + Sodium [cytoplasm]. Na+-Cl- cotransport, encoded by Slc12a3.
- 2 Chloride [extracellular] + Sodium [extracellular] + Ammonium [extracellular] + 3.60293 prot_P55014 [cytoplasm] -> 2 Chloride [cytoplasm] + Sodium [cytoplasm] + Ammonium [cytoplasm]. Na+-K+-Cl- cotransport (NH4+), encoded by Slc12a1.
- 2 Chloride [extracellular] + Sodium [extracellular] + Ammonium [extracellular] + 0.625061 prot_Q3TP36 [cytoplasm] -> 2 Chloride [cytoplasm] + Sodium [cytoplasm] + Ammonium [cytoplasm]. Na+-K+-Cl- cotransport (NH4+), encoded by Slc12a2.
- Chloride [extracellular] + 2 Sodium [extracellular] + 0.256888 prot_O35316 [cytoplasm] + Taurine [extracellular] -> Chloride [cytoplasm] + 2 Sodium [cytoplasm] + Taurine [cytoplasm]. Transport of taurine into the intestinal cells by beta transport system, encoded by Slc6a6.
- Taurine [cytoplasm] -> Taurine [extracellular]. Taurine transport, no gene assigned.
- Proton [extracellular] + 3.73469 prot_Q8K4D3 [cytoplasm] + Taurine [extracellular] -> Proton [cytoplasm] + Taurine [cytoplasm]. Transport of taurine into the intestinal cells by PAT1, encoded by Slc36a1.
- 2 Sodium [cytoplasm] + 0.256888 prot_O35316 [cytoplasm] + Taurine [cytoplasm] -> 2 Sodium [extracellular] + Taurine [extracellular]. TAURt4 LPAREN 2 RPAREN r (reversible), encoded by Slc6a6.
- 2 Sodium [extracellular] + 0.256888 prot_O35316 [cytoplasm] + Taurine [extracellular] -> 2 Sodium [cytoplasm] + Taurine [cytoplasm]. TAURt4 LPAREN 2 RPAREN r, encoded by Slc6a6.
- Chloride [extracellular] + Sodium [extracellular] + 0.256888 prot_O35316 [cytoplasm] + Taurine [extracellular] -> Chloride [cytoplasm] + Sodium [cytoplasm] + Taurine [cytoplasm]. Neurotransmitter:Sodium Symporter (Nss) Tcdb:2.A.22.3.3, encoded by Slc6a6.
- L-Carnitine [cytoplasm] + Proton [extracellular] + 4.52644 prot_Q9Z306 [cytoplasm] -> L-Carnitine [extracellular] + Proton [cytoplasm]. L-carnitine outward transport (H+ antiport), encoded by Slc22a4.
- L-Carnitine [extracellular] + 3.88875 prot_Q3USA0 [cytoplasm] -> L-Carnitine [cytoplasm]. L carnitine reversible transport, encoded by Slc22a5.
- L-Carnitine [cytoplasm] + 3.88875 prot_Q3USA0 [cytoplasm] -> L-Carnitine [extracellular]. L carnitine reversible transport (reversible), encoded by Slc22a5.
- L-Carnitine [extracellular] + Sodium [extracellular] + 3.88875 prot_Q3USA0 [cytoplasm] -> L-Carnitine [cytoplasm] + Sodium [cytoplasm]. L-carnitine inward transport by Na+ symport, encoded by Slc22a5.
- L-Carnitine [cytoplasm] + Hexadecenoate (N-C16:1) [extracellular] -> L-Carnitine [extracellular] + Hexadecenoate (N-C16:1) [cytoplasm]. Transport of Hexadecenoate (N-C16:1) via Carnitine Antiport (reversible), no gene assigned.
- L-Carnitine [extracellular] + Hexadecenoate (N-C16:1) [cytoplasm] -> L-Carnitine [cytoplasm] + Hexadecenoate (N-C16:1) [extracellular]. Transport of Hexadecenoate (N-C16:1) via Carnitine Antiport, no gene assigned.
- Hexadecenoate (N-C16:1) [extracellular] + 8.01653 prot_O35488 [cytoplasm] -> Hexadecenoate (N-C16:1) [cytoplasm]. Hexadecenoate  n C161  transport in via uniport, encoded by Slc27a2.
- Hexadecenoate (N-C16:1) [cytoplasm] + 8.01653 prot_O35488 [cytoplasm] -> Hexadecenoate (N-C16:1) [extracellular]. Hexadecenoate  n C161  transport in via uniport (reversible), encoded by Slc27a2.
- Adenosine Triphosphate [cytoplasm] + Water [cytoplasm] + Hexadecenoate (N-C16:1) [cytoplasm] + 74.7814 prot_Q8BPY1 [cytoplasm] -> Adenosine Diphosphate [cytoplasm] + Proton [cytoplasm] + Hexadecenoate (N-C16:1) [extracellular] + Orthophosphate [cytoplasm]. ATP-binding Cassette (ABC) TCDB:3.A.1.211.1, encoded by Abca1.
- Iodide [extracellular] + Sodium [extracellular] + 1.96283 prot_Q99PN0 [cytoplasm] -> Iodide [cytoplasm] + Sodium [cytoplasm]. HMR 6989, encoded by Slc5a5.
- Iodide [cytoplasm] + 1.9987 prot_Q8BYF6 [cytoplasm] -> Iodide [extracellular]. Iodide uniport (reversible), encoded by Slc5a8.
- Iodide [extracellular] + 1.9987 prot_Q8BYF6 [cytoplasm] -> Iodide [cytoplasm]. Iodide uniport, encoded by Slc5a8.
- Iodide [cytoplasm] + 2 Sodium [cytoplasm] + 1.96283 prot_Q99PN0 [cytoplasm] -> Iodide [extracellular] + 2 Sodium [extracellular]. Na+ / iodide cotransport (reversible), encoded by Slc5a5.
- Iodide [extracellular] + 2 Sodium [extracellular] + 1.96283 prot_Q99PN0 [cytoplasm] -> Iodide [cytoplasm] + 2 Sodium [cytoplasm]. Na+ / iodide cotransport, encoded by Slc5a5.
- Beta-Alanine [extracellular] -> Beta-Alanine [cytoplasm]. Amino acid transporter ATB0+ Facilitated diffusion (reversible), no gene assigned.
- L-Arginine [cytoplasm] + L-Asparagine [extracellular] + Sodium [extracellular] + 0.24205 prot_A0A1D5RMA4 [cytoplasm] -> L-Arginine [extracellular] + L-Asparagine [cytoplasm] + Sodium [cytoplasm]. Y+LAT2 Utilized transport, encoded by Slc7a6.
- L-Asparagine [extracellular] + 5.8732 prot_Q8BSM7 [cytoplasm] -> L-Asparagine [cytoplasm]. Major Facilitator(MFS) TCDB:2.A.1.44.1, encoded by Slc43a1.
- Putrescine [extracellular] -> Putrescine [cytoplasm]. Putrescine excretion  cytosol to extracellular (reversible), no gene assigned.
- Putrescine [cytoplasm] -> Putrescine [extracellular]. Putrescine excretion  cytosol to extracellular, no gene assigned.
- 5Alpha-Androstane-3,17-Dione [cytoplasm] + Adenosine Triphosphate [cytoplasm] + Water [cytoplasm] + 371.329 prot_A0A0G2JF49 [cytoplasm] -> Adenosine Diphosphate [cytoplasm] + 5Alpha-Androstane-3,17-Dione [extracellular] + Proton [cytoplasm] + Orthophosphate [cytoplasm]. Transport of 5Alpha-Androstane-3, 17-Dione, Extracellular, encoded by Abcb1b.
- Androst-4-Ene-3,17-Dione [cytoplasm] + Adenosine Triphosphate [cytoplasm] + Water [cytoplasm] + 1223.2 prot_A0A0G2JF49 [cytoplasm] -> Adenosine Diphosphate [cytoplasm] + Androst-4-Ene-3,17-Dione [extracellular] + Proton [cytoplasm] + Orthophosphate [cytoplasm]. Transport of Androst-4-Ene-3, 17-Dione, Extracellular, encoded by Abcb1b.
- Androsterone 3-Glucosiduronic Acid [cytoplasm] + Adenosine Triphosphate [cytoplasm] + Water [cytoplasm] + 4.97839 prot_Q3UDM1 [cytoplasm] -> Adenosine Diphosphate [cytoplasm] + Androsterone 3-Glucosiduronic Acid [extracellular] + Proton [cytoplasm] + Orthophosphate [cytoplasm]. Glucuronidated compound transport, encoded by Abcc1.
- Aquacob(III)Alamin [extracellular] -> Aquacob(III)Alamin [cytoplasm]. Aquacob(III)alamin uptake, no gene assigned.
- L-Arginosuccinic Acid [cytoplasm] -> L-Arginosuccinic Acid [extracellular]. Transport of L-Arginosuccinic Acid, no gene assigned.
- Alpha-Tocotrienol [extracellular] -> Alpha-Tocotrienol [cytoplasm]. Alpha-tocotrienol (Vit. E) transport, no gene assigned.
- Beta-Tocopherol [extracellular] -> Beta-Tocopherol [cytoplasm]. Beta-Tocopherol (Vit. E) transport, no gene assigned.
- 5Alpha-Pregnane-3,20-Dione [cytoplasm] + Adenosine Triphosphate [cytoplasm] + Water [cytoplasm] + 878.638 prot_A0A0G2JF49 [cytoplasm] -> 5Alpha-Pregnane-3,20-Dione [extracellular] + Adenosine Diphosphate [cytoplasm] + Proton [cytoplasm] + Orthophosphate [cytoplasm]. Transport of 5Alpha-Pregnane-3, 20-Dione, Extracellular, encoded by Abcb1b.
- 2-Hydroxyestrone [cytoplasm] + Adenosine Triphosphate [cytoplasm] + Water [cytoplasm] -> 2-Hydroxyestrone [extracellular] + Adenosine Diphosphate [cytoplasm] + Proton [cytoplasm] + Orthophosphate [cytoplasm]. Transport of 2-Hydroxyestrone, Extracellular, no gene assigned.
- 2-Methoxyestrone [cytoplasm] + Adenosine Triphosphate [cytoplasm] + Water [cytoplasm] + 959.744 prot_A0A0G2JF49 [cytoplasm] -> 2-Methoxyestrone [extracellular] + Adenosine Diphosphate [cytoplasm] + Proton [cytoplasm] + Orthophosphate [cytoplasm]. Transport of 2-Methoxyestrone, Extracellular, encoded by Abcb1b.
- 2-Hydroxyestradiol [cytoplasm] + Adenosine Triphosphate [cytoplasm] + Water [cytoplasm] + 455.353 prot_A0A0G2JF49 [cytoplasm] -> 2-Hydroxyestradiol [extracellular] + Adenosine Diphosphate [cytoplasm] + Proton [cytoplasm] + Orthophosphate [cytoplasm]. Transport of 2-Hydroxyestradiol-17Beta, Extracellular, encoded by Abcb1b.
- 2-Methoxyestradiol-17Beta [cytoplasm] + Adenosine Triphosphate [cytoplasm] + Water [cytoplasm] + 392.348 prot_A0A0G2JF49 [cytoplasm] -> 2-Methoxyestradiol-17Beta [extracellular] + Adenosine Diphosphate [cytoplasm] + Proton [cytoplasm] + Orthophosphate [cytoplasm]. Transport of 2-Methoxyestradiol-17Beta, Extracellular, encoded by Abcb1b.
- Adenosine Triphosphate [cytoplasm] + 3,5-Cyclic Adenosine Monophosphate [cytoplasm] + Water [cytoplasm] + 599.388 prot_E9Q236 [cytoplasm] -> Adenosine Diphosphate [cytoplasm] + 3,5-Cyclic Adenosine Monophosphate [extracellular] + Proton [cytoplasm] + Orthophosphate [cytoplasm]. CAMP transport (ATP-dependent), encoded by Abcc4.
- Adenosine Triphosphate [cytoplasm] + 3,5-Cyclic Adenosine Monophosphate [cytoplasm] + Water [cytoplasm] + 50.5515 prot_Q9JL43 [cytoplasm] -> Adenosine Diphosphate [cytoplasm] + 3,5-Cyclic Adenosine Monophosphate [extracellular] + Proton [cytoplasm] + Orthophosphate [cytoplasm]. CAMP transport (ATP-dependent), encoded by Abcc5.
- 17Alpha-Hydroxypregnenolone Sulfate [cytoplasm] + Adenosine Triphosphate [cytoplasm] + Water [cytoplasm] + 1559.58 prot_A0A0G2JF49 [cytoplasm] -> 17Alpha-Hydroxypregnenolone Sulfate [extracellular] + Adenosine Diphosphate [cytoplasm] + Proton [cytoplasm] + Orthophosphate [cytoplasm]. Transport of 17Alpha-Hydroxypregnenolone Sulfate, Extracellular, encoded by Abcb1b.
- 11-Dehydrothromboxane B2 [cytoplasm] + Adenosine Triphosphate [cytoplasm] + Water [cytoplasm] + 77.711 prot_E9Q236 [cytoplasm] -> 11-Dehydrothromboxane B2 [extracellular] + Adenosine Diphosphate [cytoplasm] + Proton [cytoplasm] + Orthophosphate [cytoplasm]. Transport (ATP-Dependent) into Extracellular Space, encoded by Abcc4.
- 11-Dehydrothromboxane B2 [cytoplasm] + Adenosine Triphosphate [cytoplasm] + Water [cytoplasm] + 4.29573 prot_Q3UDM1 [cytoplasm] -> 11-Dehydrothromboxane B2 [extracellular] + Adenosine Diphosphate [cytoplasm] + Proton [cytoplasm] + Orthophosphate [cytoplasm]. Transport (ATP-Dependent) into Extracellular Space, encoded by Abcc1.
- 4-Hydroxy-2-Nonenal [cytoplasm] + Adenosine Triphosphate [cytoplasm] + Water [cytoplasm] + 4.96385 prot_Q3UDM1 [cytoplasm] -> 4-Hydroxy-2-Nonenal [extracellular] + Adenosine Diphosphate [cytoplasm] + Proton [cytoplasm] + Orthophosphate [cytoplasm]. Transport (ATP-Dependent) into Extracellular Space, encoded by Abcc1.
- 9,10-Hydroxyoctadec-12(Z)-Enoate [cytoplasm] + Adenosine Triphosphate [cytoplasm] + Water [cytoplasm] -> 9,10-Hydroxyoctadec-12(Z)-Enoate [extracellular] + Adenosine Diphosphate [cytoplasm] + Proton [cytoplasm] + Orthophosphate [cytoplasm]. Transport (ATP-Dependent) into Extracellular Space, no gene assigned.
- 12,13-Hydroxyoctadec-9(Z)-Enoate [cytoplasm] + Adenosine Triphosphate [cytoplasm] + Water [cytoplasm] -> 12,13-Hydroxyoctadec-9(Z)-Enoate [extracellular] + Adenosine Diphosphate [cytoplasm] + Proton [cytoplasm] + Orthophosphate [cytoplasm]. Transport (ATP-Dependent) into Extracellular Space, no gene assigned.
- 5Alpha-Androstane-3Alpha,17Beta-Diol [cytoplasm] + Adenosine Triphosphate [cytoplasm] + Water [cytoplasm] + 264.336 prot_A0A0G2JF49 [cytoplasm] -> 5Alpha-Androstane-3Alpha,17Beta-Diol [extracellular] + Adenosine Diphosphate [cytoplasm] + Proton [cytoplasm] + Orthophosphate [cytoplasm]. Transport of 5Alpha-Androstane-3Alpha, 17Beta-Diol, Extracellular, encoded by Abcb1b.
- Allopregnanolone [cytoplasm] + Adenosine Triphosphate [cytoplasm] + Water [cytoplasm] + 1356.16 prot_A0A0G2JF49 [cytoplasm] -> Allopregnanolone [extracellular] + Adenosine Diphosphate [cytoplasm] + Proton [cytoplasm] + Orthophosphate [cytoplasm]. Transport of Allopregnanolone, Extracellular, encoded by Abcb1b.
- 6-Trans-Leukotriene B4 (5S,12R-Dihydroxy-6E,8E,10E,14Z-Eicosatetraenoic Acid) [cytoplasm] + Adenosine Triphosphate [cytoplasm] + Water [cytoplasm] -> 6-Trans-Leukotriene B4 (5S,12R-Dihydroxy-6E,8E,10E,14Z-Eicosatetraenoic Acid) [extracellular] + Adenosine Diphosphate [cytoplasm] + Proton [cytoplasm] + Orthophosphate [cytoplasm]. Transport of 6-Trans-Leukotriene B4, Active Transport, no gene assigned.
- 15-Deoxy-Prostaglandin J2 [cytoplasm] + Adenosine Triphosphate [cytoplasm] + Water [cytoplasm] + 36.8739 prot_E9Q236 [cytoplasm] -> 15-Deoxy-Prostaglandin J2 [extracellular] + Adenosine Diphosphate [cytoplasm] + Proton [cytoplasm] + Orthophosphate [cytoplasm]. Transport (ATP-Dependent) into Extracellular Space, encoded by Abcc4.
- 15-Deoxy-Prostaglandin J2 [cytoplasm] + Adenosine Triphosphate [cytoplasm] + Water [cytoplasm] + 4.83671 prot_Q3UDM1 [cytoplasm] -> 15-Deoxy-Prostaglandin J2 [extracellular] + Adenosine Diphosphate [cytoplasm] + Proton [cytoplasm] + Orthophosphate [cytoplasm]. Transport (ATP-Dependent) into Extracellular Space, encoded by Abcc1.
- 5-S-Glutathionyl-Dopamine [cytoplasm] + Adenosine Triphosphate [cytoplasm] + Water [cytoplasm] + 0.314626 prot_A0A3B2W7A8 [cytoplasm] -> 5-S-Glutathionyl-Dopamine [extracellular] + Adenosine Diphosphate [cytoplasm] + Proton [cytoplasm] + Orthophosphate [cytoplasm]. Transport of 5-S-Glutathionyl-Dopamine, encoded by Ralbp1.
- 5-S-Glutathionyl-Dopamine [cytoplasm] + Adenosine Triphosphate [cytoplasm] + Water [cytoplasm] + 2.1796 prot_Q3UDM1 [cytoplasm] -> 5-S-Glutathionyl-Dopamine [extracellular] + Adenosine Diphosphate [cytoplasm] + Proton [cytoplasm] + Orthophosphate [cytoplasm]. Transport of 5-S-Glutathionyl-Dopamine, encoded by Abcc1.
- 5-S-Glutathionyl-L-Dopa [cytoplasm] + Adenosine Triphosphate [cytoplasm] + Water [cytoplasm] + 0.0118146 prot_A0A3B2W7A8 [cytoplasm] -> 5-S-Glutathionyl-L-Dopa [extracellular] + Adenosine Diphosphate [cytoplasm] + Proton [cytoplasm] + Orthophosphate [cytoplasm]. Transport of 5-S-Glutathionyl-L-Dopa, encoded by Ralbp1.
- 5-S-Glutathionyl-L-Dopa [cytoplasm] + Adenosine Triphosphate [cytoplasm] + Water [cytoplasm] + 0.91054 prot_Q3UDM1 [cytoplasm] -> 5-S-Glutathionyl-L-Dopa [extracellular] + Adenosine Diphosphate [cytoplasm] + Proton [cytoplasm] + Orthophosphate [cytoplasm]. Transport of 5-S-Glutathionyl-L-Dopa, encoded by Abcc1.
- 21-Hydroxyallopregnanolone [cytoplasm] + Adenosine Triphosphate [cytoplasm] + Water [cytoplasm] + 974.74 prot_A0A0G2JF49 [cytoplasm] -> 21-Hydroxyallopregnanolone [extracellular] + Adenosine Diphosphate [cytoplasm] + Proton [cytoplasm] + Orthophosphate [cytoplasm]. Transport of 21-Hydroxyallopregnanolone, Extracellular, encoded by Abcb1b.
- 5,12,20-Trihete [cytoplasm] + Adenosine Triphosphate [cytoplasm] + Water [cytoplasm] -> 5,12,20-Trihete [extracellular] + Adenosine Diphosphate [cytoplasm] + Proton [cytoplasm] + Orthophosphate [cytoplasm]. Transport of 5, 12, 20-Trihete, Active Transport, no gene assigned.
- 15R-Hydroxy-5Z,8Z,11Z,13E,17Z-Eicosapentaenoic Acid [cytoplasm] + Adenosine Triphosphate [cytoplasm] + Water [cytoplasm] -> 15R-Hydroxy-5Z,8Z,11Z,13E,17Z-Eicosapentaenoic Acid [extracellular] + Adenosine Diphosphate [cytoplasm] + Proton [cytoplasm] + Orthophosphate [cytoplasm]. Transport of 15(R)-HEPE, Extracellular Space, Active Transport, no gene assigned.
- Leukotriene B5 [cytoplasm] + Adenosine Triphosphate [cytoplasm] + Water [cytoplasm] -> Leukotriene B5 [extracellular] + Adenosine Diphosphate [cytoplasm] + Proton [cytoplasm] + Orthophosphate [cytoplasm]. Transport of Leukotriene B5, Active Transport, no gene assigned.
- (+-)-5-Hydroxy-6E,8Z,11Z,14Z,17Z-Eicosapentaenoic Acid [cytoplasm] + Adenosine Triphosphate [cytoplasm] + Water [cytoplasm] + 13.9013 prot_E9Q236 [cytoplasm] -> (+-)-5-Hydroxy-6E,8Z,11Z,14Z,17Z-Eicosapentaenoic Acid [extracellular] + Adenosine Diphosphate [cytoplasm] + Proton [cytoplasm] + Orthophosphate [cytoplasm]. Transport (ATP-Dependent) into Extracellular Space, encoded by Abcc4.
- (+-)-5-Hydroxy-6E,8Z,11Z,14Z,17Z-Eicosapentaenoic Acid [cytoplasm] + Adenosine Triphosphate [cytoplasm] + Water [cytoplasm] + 1.05053 prot_Q3UDM1 [cytoplasm] -> (+-)-5-Hydroxy-6E,8Z,11Z,14Z,17Z-Eicosapentaenoic Acid [extracellular] + Adenosine Diphosphate [cytoplasm] + Proton [cytoplasm] + Orthophosphate [cytoplasm]. Transport (ATP-Dependent) into Extracellular Space, encoded by Abcc1.
- 18R-Hydroxy-5Z,8Z,11Z,14Z,16E-Eicosapentaenoic Acid [cytoplasm] + Adenosine Triphosphate [cytoplasm] + Water [cytoplasm] + 12.7845 prot_E9Q236 [cytoplasm] -> 18R-Hydroxy-5Z,8Z,11Z,14Z,16E-Eicosapentaenoic Acid [extracellular] + Adenosine Diphosphate [cytoplasm] + Proton [cytoplasm] + Orthophosphate [cytoplasm]. Transport (ATP-Dependent) into Extracellular Space, encoded by Abcc4.
- 18R-Hydroxy-5Z,8Z,11Z,14Z,16E-Eicosapentaenoic Acid [cytoplasm] + Adenosine Triphosphate [cytoplasm] + Water [cytoplasm] + 0.937476 prot_Q3UDM1 [cytoplasm] -> 18R-Hydroxy-5Z,8Z,11Z,14Z,16E-Eicosapentaenoic Acid [extracellular] + Adenosine Diphosphate [cytoplasm] + Proton [cytoplasm] + Orthophosphate [cytoplasm]. Transport (ATP-Dependent) into Extracellular Space, encoded by Abcc1.
- 5,15-Dihydroxyeicosatetraenoic Acid [cytoplasm] + Adenosine Triphosphate [cytoplasm] + Water [cytoplasm] + 19.4698 prot_E9Q236 [cytoplasm] -> 5,15-Dihydroxyeicosatetraenoic Acid [extracellular] + Adenosine Diphosphate [cytoplasm] + Proton [cytoplasm] + Orthophosphate [cytoplasm]. Transport (ATP-Dependent) into Extracellular Space, encoded by Abcc4.
- 5,15-Dihydroxyeicosatetraenoic Acid [cytoplasm] + Adenosine Triphosphate [cytoplasm] + Water [cytoplasm] + 0.790967 prot_Q3UDM1 [cytoplasm] -> 5,15-Dihydroxyeicosatetraenoic Acid [extracellular] + Adenosine Diphosphate [cytoplasm] + Proton [cytoplasm] + Orthophosphate [cytoplasm]. Transport (ATP-Dependent) into Extracellular Space, encoded by Abcc1.
- L-Cysteinylglycine [extracellular] + 2 Proton [extracellular] + 0.231547 prot_Q8VEK9 [cytoplasm] -> L-Cysteinylglycine [cytoplasm] + 2 Proton [cytoplasm]. Cys-Gly transport in via proton symport, encoded by Slc15a2.
- 3,5-Cyclic Guanosine Monophosphate [cytoplasm] + Adenosine Triphosphate [cytoplasm] + Water [cytoplasm] + 599.388 prot_E9Q236 [cytoplasm] -> 3,5-Cyclic Guanosine Monophosphate [extracellular] + Adenosine Diphosphate [cytoplasm] + Proton [cytoplasm] + Orthophosphate [cytoplasm]. CGMP transport (ATP-dependent), encoded by Abcc4.
- 3,5-Cyclic Guanosine Monophosphate [cytoplasm] + Adenosine Triphosphate [cytoplasm] + Water [cytoplasm] + 50.5515 prot_Q9JL43 [cytoplasm] -> 3,5-Cyclic Guanosine Monophosphate [extracellular] + Adenosine Diphosphate [cytoplasm] + Proton [cytoplasm] + Orthophosphate [cytoplasm]. CGMP transport (ATP-dependent), encoded by Abcc5.
- Cholesterol Sulfate [cytoplasm] -> Cholesterol Sulfate [extracellular]. Transport of Cholesterol Sulfate, Extracellular Space, within Lipoproteins, no gene assigned.
- Carbon Dioxide [extracellular] -> Carbon Dioxide [cytoplasm]. CO2 transporter via diffusion, no gene assigned.
- Carbon Dioxide [cytoplasm] -> Carbon Dioxide [extracellular]. CO2 transporter via diffusion (reversible), no gene assigned.
- Core 4 [Golgi] -> Core 4 [extracellular]. Core4 (Mucin O-Glycan) Export, no gene assigned.
- Core 5 [Golgi] -> Core 5 [extracellular]. Core5 (Mucin O-Glycan) Export, no gene assigned.
- Core 5 [extracellular] -> Core 5 [cytoplasm]. HMR 9660 (reversible), no gene assigned.
- Core 5 [cytoplasm] -> Core 5 [extracellular]. HMR 9660, no gene assigned.
- Core 7 [Golgi] -> Core 7 [extracellular]. Core7 (Mucin O-Glycan) Export, no gene assigned.
- Core 7 [extracellular] -> Core 7 [cytoplasm]. HMR 9661 (reversible), no gene assigned.
- Core 7 [cytoplasm] -> Core 7 [extracellular]. HMR 9661, no gene assigned.
- Core 8 [Golgi] -> Core 8 [extracellular]. Core8 (Mucin O-Glycan) Export, no gene assigned.
- Core 8 [extracellular] -> Core 8 [cytoplasm]. HMR 9662 (reversible), no gene assigned.
- Core 8 [cytoplasm] -> Core 8 [extracellular]. HMR 9662, no gene assigned.
- Chondroitin Sulfate A (GalNac4S-Glca) Proteoglycan [Golgi] -> Chondroitin Sulfate A (GalNac4S-Glca) Proteoglycan [extracellular]. Chondroitin sulfate A transport, golgi to extracellular, no gene assigned.
- Chondroitin Sulfate B / Dermatan Sulfate (Idoa2S-GalNac4S) Proteoglycan [Golgi] -> Chondroitin Sulfate B / Dermatan Sulfate (Idoa2S-GalNac4S) Proteoglycan [extracellular]. Chondroitin sulfate B transport, golgi to extracellular, no gene assigned.
- Chondroitin Sulfate C (GalNac6S-Glca) Proteoglycan [Golgi] -> Chondroitin Sulfate C (GalNac6S-Glca) Proteoglycan [extracellular]. Chondroitin sulfate C transport, golgi to extracellular, no gene assigned.
- Chondroitin Sulfate D (GlcNac6S-Glca2S) Proteoglycan [Golgi] -> Chondroitin Sulfate D (GlcNac6S-Glca2S) Proteoglycan [extracellular]. Chondroitin sulfate D transport, golgi to extracellular, no gene assigned.
- Chondroitin Sulfate E (GalNac4,6Dis-Glca) Proteoglycan [Golgi] -> Chondroitin Sulfate E (GalNac4,6Dis-Glca) Proteoglycan [extracellular]. Chondroitin sulfate E transport, golgi to extracellular, no gene assigned.
- Ubiquinone-10 [extracellular] -> Ubiquinone-10 [cytoplasm]. Transport of q10, no gene assigned.
- Ubiquinone-10 [cytoplasm] -> Ubiquinone-10 [extracellular]. Transport of q10 (reversible), no gene assigned.
- Adenosine Triphosphate [cytoplasm] + 3Beta-Hydroxyandrost-5-En-17-One [cytoplasm] + Water [cytoplasm] -> Adenosine Diphosphate [cytoplasm] + 3Beta-Hydroxyandrost-5-En-17-One [extracellular] + Proton [cytoplasm] + Orthophosphate [cytoplasm]. Transport of 3Beta-Hydroxyandrost-5-En-17-One, no gene assigned.
- Adenosine Triphosphate [cytoplasm] + Digalactosylceramidesulfate [cytoplasm] + Water [cytoplasm] + 0.672299 prot_A0A0G2JF49 [cytoplasm] -> Adenosine Diphosphate [cytoplasm] + Digalactosylceramidesulfate [extracellular] + Proton [cytoplasm] + Orthophosphate [cytoplasm]. Extracellular Transport of Digalactosylceramidesulfate, Active Transport, encoded by Abcb1b.
- Adenosine Triphosphate [cytoplasm] + Digalactosylceramidesulfate [cytoplasm] + Water [cytoplasm] + 2.1796 prot_Q3UDM1 [cytoplasm] -> Adenosine Diphosphate [cytoplasm] + Digalactosylceramidesulfate [extracellular] + Proton [cytoplasm] + Orthophosphate [cytoplasm]. Extracellular Transport of Digalactosylceramidesulfate, Active Transport, encoded by Abcc1.
- Digalactosylceramidesulfate [cytoplasm] -> Digalactosylceramidesulfate [extracellular]. Transport of Digalactosylceramidesulfate, no gene assigned.
- Adenosine Triphosphate [cytoplasm] + Dopamine-3-O-Glucuronide [cytoplasm] + Water [cytoplasm] + 2.1796 prot_Q3UDM1 [cytoplasm] -> Adenosine Diphosphate [cytoplasm] + Dopamine-3-O-Glucuronide [extracellular] + Proton [cytoplasm] + Orthophosphate [cytoplasm]. Dopamine 3-O-Glucuronide Transport, encoded by Abcc1.
- Adenosine Triphosphate [cytoplasm] + Dopamine-4-O-Glucuronide [cytoplasm] + Water [cytoplasm] + 2.25032 prot_Q3UDM1 [cytoplasm] -> Adenosine Diphosphate [cytoplasm] + Dopamine-4-O-Glucuronide [extracellular] + Proton [cytoplasm] + Orthophosphate [cytoplasm]. Dopamine 4-O-Glucuronide Transport, encoded by Abcc1.
- Dopamine 4-O-Sulphate [cytoplasm] -> Dopamine 4-O-Sulphate [extracellular]. Dopamine 4-0-Sulfate Transport (Diffusion), no gene assigned.
- Dopamine 3-O-Sulfate [cytoplasm] -> Dopamine 3-O-Sulfate [extracellular]. Dopamine 3-0-sulfate transport (diffusion), no gene assigned.
- Desmosterol [cytoplasm] -> Desmosterol [extracellular]. Transport of Desmosterol, Extracellular Space, within Lipoproteins, no gene assigned.
- Disialyl-T Antigen [Golgi] -> Disialyl-T Antigen [extracellular]. Dst Antigen (Mucin O-Glycan) Export, no gene assigned.
- Disialyl-T Antigen [extracellular] -> Disialyl-T Antigen [cytoplasm]. HMR 7173 (reversible), no gene assigned.
- Disialyl-T Antigen [cytoplasm] -> Disialyl-T Antigen [extracellular]. HMR 7173, no gene assigned.
- D-3-Amino-Isobutanoate [cytoplasm] -> D-3-Amino-Isobutanoate [extracellular]. D-3-amino-isobutyrate transport, no gene assigned.
- Adenosine Triphosphate [cytoplasm] + 16Alpha-Hydroxydehydroepiandrosterone [cytoplasm] + Water [cytoplasm] + 891.19 prot_A0A0G2JF49 [cytoplasm] -> Adenosine Diphosphate [cytoplasm] + 16Alpha-Hydroxydehydroepiandrosterone [extracellular] + Proton [cytoplasm] + Orthophosphate [cytoplasm]. Transport of 16Alpha-Hydroxydehydroepiandrosterone, Extracellular, encoded by Abcb1b.
- Adenosine Triphosphate [cytoplasm] + Trans,Cis,Cis-2,11,14-Eicosatrienoic Acid [cytoplasm] + Water [cytoplasm] -> Adenosine Diphosphate [cytoplasm] + Trans,Cis,Cis-2,11,14-Eicosatrienoic Acid [extracellular] + Proton [cytoplasm] + Orthophosphate [cytoplasm]. Transport of Trans, Cis, Cis-2, 11, 14-Eicosatrienoic Acid, no gene assigned.
- Adenosine Triphosphate [cytoplasm] + 16-Glucuronide-Estriol [cytoplasm] + Water [cytoplasm] + 25.7148 prot_Q3UDM1 [cytoplasm] -> Adenosine Diphosphate [cytoplasm] + 16-Glucuronide-Estriol [extracellular] + Proton [cytoplasm] + Orthophosphate [cytoplasm]. Glucuronidated compound transport, encoded by Abcc1.
- Adenosine Triphosphate [cytoplasm] + Estrone 3-Glucosiduronic Acid [cytoplasm] + Water [cytoplasm] + 0.643202 prot_Q9CVX4 [cytoplasm] -> Adenosine Diphosphate [cytoplasm] + Estrone 3-Glucosiduronic Acid [extracellular] + Proton [cytoplasm] + Orthophosphate [cytoplasm]. ABC transporter, encoded by Abcc3.
- Adenosine Triphosphate [cytoplasm] + Estrone [cytoplasm] + Water [cytoplasm] -> Adenosine Diphosphate [cytoplasm] + Estrone [extracellular] + Proton [cytoplasm] + Orthophosphate [cytoplasm]. Transport of Estrone, Extracellular, no gene assigned.
- Ethylmalonic Acid [cytoplasm] -> Ethylmalonic Acid [extracellular]. Transport of Ethylmalonic Acid, no gene assigned.
- Iron (Fe2+) [extracellular] + Proton [extracellular] + 1.86704 prot_P49282 [cytoplasm] -> Iron (Fe2+) [cytoplasm] + Proton [cytoplasm]. Uptake of food iron by DMT1 transporter, encoded by Slc11a2.
- Iron (Fe2+) [extracellular] -> Iron (Fe2+) [cytoplasm]. Iron  II  transport, no gene assigned.
- Iron (Fe3+) [cytoplasm] + 1.87704 prot_Q9JHI9 [cytoplasm] -> Iron (Fe3+) [extracellular]. Ferric iron uptake, plasma membrane, encoded by Slc40a1.
- Gibberellin A1 [extracellular] -> Gibberellin A1 [lysosome]. Ganglioside Ga1 (Asialo Gm1) Endocytosis, no gene assigned.
- Gd3 [extracellular] -> Gd3 [Golgi]. Ganglioside Gd3 Endocytosis, no gene assigned.
- Gd3 [extracellular] -> Gd3 [lysosome]. Ganglioside Gd3 Endocytosis, no gene assigned.
- D-Glucose [endoplasmic_reticulum] -> D-Glucose [extracellular]. Glucose transport via membrane vesicle, no gene assigned.
- Adenosine Triphosphate [cytoplasm] + D-Glucose [extracellular] + Water [cytoplasm] + 2 Sodium [extracellular] + 0.955397 prot_O70122 [cytoplasm] -> Adenosine Diphosphate [cytoplasm] + D-Glucose [cytoplasm] + Proton [cytoplasm] + 2 Sodium [cytoplasm] + Orthophosphate [cytoplasm]. Transport of D-glucose from extracellular space to cytosol of mucosal cells in small intestine, encoded by Slc5a1.